One subsystem of 1659.4 (emmamglass/PATHGENN), a genome-scale metabolic model of Actinomyces israelii: 3 reactions and 2 genes.
The model file names no subsystems; reactions are grouped by the subsystem or pathway that their identifiers have in BiGG, VMH, KEGG or MetaCyc, so a group may be only a fragment of its pathway.
Identifiers like hya:HY04AAS1_1631 are KEGG genes, often of other species, which seem to stand in for this genome's matching genes.

- 3,4-Dihydroxymandelaldehyde + NADH + H+ <=> 3,4-Dihydroxyphenylethyleneglycol + NAD in the cytosol. 3,4-Dihydroxyphenylglycolaldehyde Reductase (EC 1.1.1.1), encoded by hya:HY04AAS1_1631.
- 5-Carboxy-2-oxohept-3-enedioate + H+ => 2-Hydroxyhepta-2,4-dienedioate + CO2 in the cytosol. 5-Oxopent-3-ene-1,2,5-tricarboxylate carboxy-lyase (EC 4.1.1.68), encoded by aac:Aaci_0337.
- 2-Oxohept-3-enedioate <=> 2-Hydroxyhepta-2,4-dienedioate in the cytosol. rxn02885 (EC 5.3.2.M1, 5.3.3.-), encoded by aac:Aaci_0337.

Subsystem: Tyrosine metabolism